Valine, leucine and isoleucine biosynthesis in Mesorhizobium ciceri bv. biserrulae (strain HAMBI 2942 / LMG 23838 / WSM1271)
Subsystem of Path2Models BMID000000140976, a genome-scale metabolic model of Mesorhizobium ciceri bv. biserrulae (strain HAMBI 2942 / LMG 23838 / WSM1271). It holds 24 reactions and 44 genes.
The model assigns no subsystems; reactions are grouped by the KEGG pathway of their KEGG reaction, so a group may be only a fragment of its pathway. Arrows are two-way because the pipeline did not curate directions.

- H2O + citraconate(2-) <=> D-erythro-3-methylmalate(2-) in the intracellular. R03898 (EC 4.2.1.35), encoded by Mesci_0927 or Mesci_1009.
- NADH(2-) + CO(2) + 2-oxobutanoate <=> D-erythro-3-methylmalate(2-) + NAD(+) in the intracellular. (2R,3S)-3-methylmalate:NAD+ oxidoreductase (EC 1.1.1.85, 1.1.1.n5), encoded by Mesci_0931 or Mesci_5396.
- H(+) + NADH(2-) + (2S)-2-isopropyl-3-oxosuccinate(2-) <=> NAD(+) + (2R,3S)-3-isopropylmalate(2-) in the intracellular. 3-Isopropylmalate:NAD+ oxidoreductase (EC 1.1.1.85), encoded by Mesci_0931 or Mesci_5396 or MetaCyc_GHQ5_938_MONOMER or MetaCyc_GHQ5_5458_MONOMER.
- (2R,3S)-3-isopropylmalate(2-) <=> 2-isopropylmaleate(2-) + H2O in the intracellular. 3-Isopropylmalate hydro-lyase (EC 4.2.1.33), encoded by Mesci_0927 or Mesci_1009 or MetaCyc_GHQ5_934_MONOMER or MetaCyc_GHQ5_1016_MONOMER.
- (2S)-2-isopropylmalate(2-) <=> 2-isopropylmaleate(2-) + H2O in the intracellular. 2-Isopropylmalate hydro-lyase (EC 4.2.1.33), encoded by Mesci_0927 or Mesci_1009 or MetaCyc_GHQ5_934_MONOMER or MetaCyc_GHQ5_1016_MONOMER.
- H(+) + NADH(2-) + NH4(+) + 4-methyl-2-oxopentanoate <=> L-leucine zwitterion + H2O + NAD(+) in the intracellular. L-leucine:NAD+ oxidoreductase (deaminating) (EC 1.4.1.9), encoded by Mesci_2177 or Mesci_3122 or Mesci_4909.
- 4-methyl-2-oxopentanoate + L-glutamate <=> L-leucine zwitterion + 2-oxoglutarate in the intracellular. L-Leucine:2-oxoglutarate aminotransferase (EC 2.6.1.42, 2.6.1.6, 2.6.1.67), encoded by Mesci_2177 or Mesci_3122 or Mesci_4909 or MetaCyc_GHQ5_2205_MONOMER.
- 3-methyl-2-oxobutanoate + L-glutamate <=> L-valine zwitterion + 2-oxoglutarate in the intracellular. L-Valine:2-oxoglutarate aminotransferase (EC 2.6.1.42, 2.6.1.6), encoded by Mesci_2177 or Mesci_3122 or Mesci_4909 or MetaCyc_GHQ5_2205_MONOMER.
- 2-oxoglutarate + L-isoleucine zwitterion <=> (S)-3-methyl-2-oxovalerate + L-glutamate in the intracellular. L-Isoleucine:2-oxoglutarate aminotransferase (EC 2.6.1.42, 2.6.1.67), encoded by Mesci_2177 or Mesci_3122 or Mesci_4909 or MetaCyc_GHQ5_2205_MONOMER.
- H2O + (S)-3-methyl-2-oxovalerate <=> (2R,3R)-2,3-dihydroxy-3-methylpentanoate in the intracellular. (R)-2,3-Dihydroxy-3-methylpentanoate hydro-lyase (EC 4.2.1.9), encoded by Mesci_0132 or Mesci_0165 or Mesci_0301 or Mesci_3483 or Mesci_5219 or MetaCyc_GHQ5_134_MONOMER or MetaCyc_GHQ5_167_MONOMER or MetaCyc_GHQ5_303_MONOMER or MetaCyc_GHQ5_3525_MONOMER or MetaCyc_GHQ5_5281_MONOMER.
- H(+) + (R)-3-hydroxy-3-methyl-2-oxopentanoate + NADPH <=> (2R,3R)-2,3-dihydroxy-3-methylpentanoate + NADP(+) in the intracellular. (R)-2,3-Dihydroxy-3-methylpentanoate:NADP+ oxidoreductase (isomerizing) (EC 1.1.1.86), encoded by Mesci_3259.
- H(+) + 3-hydroxy-3-methyl-2-oxobutanoate + NADPH <=> NADP(+) + 2,3-dihydroxy-3-methylbutanoate in the intracellular. (R)-2,3-Dihydroxy-3-methylbutanoate:NADP+ oxidoreductase (isomerizing) (EC 1.1.1.86), encoded by Mesci_3259.
- 2,3-dihydroxy-3-methylbutanoate <=> H2O + 3-methyl-2-oxobutanoate in the intracellular. 2,3-Dihydroxy-3-methylbutanoate hydro-lyase (EC 4.2.1.9), encoded by Mesci_0132 or Mesci_0165 or Mesci_0301 or Mesci_3483 or Mesci_5219 or MetaCyc_GHQ5_134_MONOMER or MetaCyc_GHQ5_167_MONOMER or MetaCyc_GHQ5_303_MONOMER or MetaCyc_GHQ5_3525_MONOMER or MetaCyc_GHQ5_5281_MONOMER.
- H2O + acetyl-CoA(4-) + 3-methyl-2-oxobutanoate <=> H(+) + CoA + (2S)-2-isopropylmalate(2-) in the intracellular. acetyl-CoA:3-methyl-2-oxobutanoate C-acetyltransferase (thioester-hydrolysing, carboxymethyl-forming) (EC 2.3.3.13, 4.1.3.12), encoded by Mesci_2085 or Mesci_4792 or MetaCyc_GHQ5_2113_MONOMER or MetaCyc_GHQ5_4851_MONOMER.
- 3-methyl-2-oxobutanoate + L-alanine zwitterion <=> L-valine zwitterion + pyruvate in the intracellular. L-Valine:pyruvate aminotransferase (EC 2.6.1.66), encoded by Mesci_2177 or Mesci_3122 or Mesci_4909.
- H(+) + 2-oxobutanoate + pyruvate <=> (S)-2-hydroxy-2-ethyl-3-oxobutanoate + CO(2) in the intracellular. pyruvate:2-oxobutanoate acetaldehydetransferase (decarboxylating) (EC 2.2.1.6, 4.1.3.18), encoded by Mesci_0314 or Mesci_1514 or Mesci_2576 or Mesci_3112 or Mesci_3241 or Mesci_3242 or Mesci_5249 or MetaCyc_GHQ5_3247_MONOMER or MetaCyc_GHQ5_3277_MONOMER or MetaCyc_GHQ5_3278_MONOMER.
- (S)-2-hydroxy-2-ethyl-3-oxobutanoate <=> (R)-3-hydroxy-3-methyl-2-oxopentanoate in the intracellular. (S)-2-Aceto-2-hydroxybutanoate:NADP+ oxidoreductase (isomerizing) (EC 1.1.1.86, 5.4.99.3), encoded by Mesci_3259.
- H(+) + 2 pyruvate <=> CO(2) + 2-acetyllactate in the intracellular. pyruvate:pyruvate acetaldehydetransferase (decarboxylating) (EC 2.2.1.6, 4.1.3.18), encoded by Mesci_0314 or Mesci_1514 or Mesci_2576 or Mesci_3112 or Mesci_3241 or Mesci_3242 or Mesci_5249 or MetaCyc_GHQ5_3247_MONOMER or MetaCyc_GHQ5_3277_MONOMER or MetaCyc_GHQ5_3278_MONOMER.
- 3-hydroxy-3-methyl-2-oxobutanoate <=> 2-acetyllactate in the intracellular. 2-Acetolactate methylmutase (EC 1.1.1.86, 5.4.99.3), encoded by Mesci_3259.
- H(+) + (2S)-2-isopropyl-3-oxosuccinate(2-) <=> CO(2) + 4-methyl-2-oxopentanoate in the intracellular. R01652 (EC 1.1.1.85), encoded by Mesci_0931 or Mesci_5396.
- H(+) + NADH(2-) + NH4(+) + 3-methyl-2-oxobutanoate <=> L-valine zwitterion + H2O + NAD(+) in the intracellular. L-Valine:NAD+ oxidoreductase(deaminating) (EC 1.4.1.23, 1.4.1.9), encoded by Mesci_2177 or Mesci_3122 or Mesci_4909.
- H2O + L-isoleucine zwitterion + NAD(+) <=> H(+) + NADH(2-) + NH4(+) + (S)-3-methyl-2-oxovalerate in the intracellular. L-Isoleucine:NAD+ oxidoreductase(deaminating) (EC 1.4.1.9), encoded by Mesci_2177 or Mesci_3122 or Mesci_4909.
- NH4(+) + 2-oxobutanoate <=> L-threonine zwitterion in the intracellular. L-threonine ammonia-lyase (2-oxobutanoate-forming) (EC 4.3.1.19), encoded by Mesci_0790 or Mesci_1558 or Mesci_2505 or Mesci_2617 or Mesci_3525 or Mesci_4922 or MetaCyc_GHQ5_3568_MONOMER.
- H2O + citraconate(2-) <=> D-citramalate(2-) in the intracellular. (R)-2-Methylmalate hydro-lyase (EC 4.2.1.35), encoded by Mesci_0927 or Mesci_1009.

Genes: Mesci_0790, Mesci_1558, Mesci_2505, Mesci_2617, Mesci_3525, Mesci_4922, MetaCyc_GHQ5_3568_MONOMER, Mesci_2177, Mesci_3122, Mesci_4909, MetaCyc_GHQ5_2205_MONOMER, Mesci_0927, Mesci_1009, Mesci_0931, Mesci_5396, Mesci_3259, MetaCyc_GHQ5_934_MONOMER, MetaCyc_GHQ5_1016_MONOMER, MetaCyc_GHQ5_938_MONOMER, MetaCyc_GHQ5_5458_MONOMER, Mesci_2085, Mesci_4792, MetaCyc_GHQ5_2113_MONOMER, MetaCyc_GHQ5_4851_MONOMER, Mesci_0132, Mesci_0165, Mesci_0301, Mesci_3483, Mesci_5219, MetaCyc_GHQ5_134_MONOMER, MetaCyc_GHQ5_167_MONOMER, MetaCyc_GHQ5_303_MONOMER, MetaCyc_GHQ5_3525_MONOMER, MetaCyc_GHQ5_5281_MONOMER, Mesci_0314, Mesci_1514, Mesci_2576, Mesci_3112, Mesci_3241, Mesci_3242, Mesci_5249, MetaCyc_GHQ5_3247_MONOMER, MetaCyc_GHQ5_3277_MONOMER, MetaCyc_GHQ5_3278_MONOMER